Transport, solvent extrusion in an organism or community that the file does not name
Subsystem of 1018 (emmaatlls/git_repository_emma), a genome-scale metabolic model of an organism or community that the file does not name. It holds 19 reactions and 16 genes.
The model file names no subsystems; reactions are grouped by the subsystem or pathway that their identifiers have in BiGG, VMH, KEGG or MetaCyc, so a group may be only a fragment of its pathway.

1. Ampicilin  transport out via proton antiport TtgABC system  cytoplasmexternal
   Ampicillin [cytosol] + H+ [periplasm] -> Ampicillin [extracellular space] + H+ [cytosol]
   Genes: (ALHEKM_01002 and ALHEKM_01003 and ALHEKM_01004) or (ALHEKM_05031 and ALHEKM_05032 and ALHEKM_05033)

2. Ampicilin  transport out via proton antiport TtgABC system  periplasmexternal
   Ampicillin [periplasm] + H+ [periplasm] -> Ampicillin [extracellular space] + H+ [cytosol]
   Genes: (ALHEKM_01002 and ALHEKM_01003 and ALHEKM_01004) or (ALHEKM_05031 and ALHEKM_05032 and ALHEKM_05033)

3. Chloramphenicol extrusion
   Chloramphenicol [cytosol] + H+ [periplasm] -> Chloramphenicol [extracellular space] + H+ [cytosol]
   Genes: (ALHEKM_01002 and ALHEKM_01003 and ALHEKM_01004) or (ALHEKM_05031 and ALHEKM_05032 and ALHEKM_05033)

4. Chloramphenicol extrusion via ABC system
   ATP [cytosol] + Chloramphenicol [cytosol] + H2O [cytosol] -> ADP [cytosol] + Chloramphenicol [extracellular space] + H+ [cytosol] + Phosphate [cytosol]
   Genes: ALHEKM_03874 and ALHEKM_03876 and ALHEKM_03877

5. Formaldehyde extrusion pump
   Formaldehyde [cytosol] + H+ [periplasm] -> Formaldehyde [extracellular space] + H+ [cytosol]
   Genes: ALHEKM_03312 and ALHEKM_03313 and ALHEKM_04667

6. Formaldehyde extrusion  pp
   Formaldehyde [cytosol] + H+ [periplasm] -> Formaldehyde [periplasm] + H+ [cytosol]
   Genes: ALHEKM_00461 or ALHEKM_02820

7. Indole 3 acetic acid export  periplasm
   H+ [periplasm] + Indole 3 acetate [cytosol] -> H+ [cytosol] + Indole 3 acetate [periplasm]
   Genes: ALHEKM_02768

8. Indole transport out via proton antiport  cytosolexternal
   H+ [periplasm] + Indole [cytosol] -> H+ [cytosol] + Indole [extracellular space]
   Genes: (ALHEKM_01002 and ALHEKM_01003 and ALHEKM_01004) or (ALHEKM_05031 and ALHEKM_05032 and ALHEKM_05033)

9. Indole transport out via proton antiport  periplasmexternal
   H+ [periplasm] + Indole [periplasm] -> H+ [cytosol] + Indole [extracellular space]
   Genes: (ALHEKM_01002 and ALHEKM_01003 and ALHEKM_01004) or (ALHEKM_05031 and ALHEKM_05032 and ALHEKM_05033)

10. M xylene  transport out via proton antiport  cytosolexternal
   H+ [periplasm] + M-Xylene [cytosol] -> H+ [cytosol] + M-Xylene [extracellular space]
   Genes: (ALHEKM_01002 and ALHEKM_01003 and ALHEKM_01004) or (ALHEKM_05031 and ALHEKM_05032 and ALHEKM_05033)

11. M xylene transport out via proton antiport  periplasmexternal
   H+ [periplasm] + M-Xylene [periplasm] -> H+ [cytosol] + M-Xylene [extracellular space]
   Genes: (ALHEKM_01002 and ALHEKM_01003 and ALHEKM_01004) or (ALHEKM_05031 and ALHEKM_05032 and ALHEKM_05033)

12. Phenylethanol extrusiont via ABC system
   ATP [cytosol] + H2O [cytosol] + Phenylethyl alcohol [cytosol] -> ADP [cytosol] + H+ [cytosol] + Phenylethyl alcohol [extracellular space] + Phosphate [cytosol]
   Genes: ALHEKM_03874 and ALHEKM_03876 and ALHEKM_03877

13. P xylene  transport out via proton antiport  cytosolexternal
   H+ [periplasm] + P-methyltoluene [cytosol] -> H+ [cytosol] + P-methyltoluene [extracellular space]
   Genes: (ALHEKM_01002 and ALHEKM_01003 and ALHEKM_01004) or (ALHEKM_05031 and ALHEKM_05032 and ALHEKM_05033)

14. P xylene transport out via proton antiport  periplasmexternal
   H+ [periplasm] + P-methyltoluene [periplasm] -> H+ [cytosol] + P-methyltoluene [extracellular space]
   Genes: (ALHEKM_01002 and ALHEKM_01003 and ALHEKM_01004) or (ALHEKM_05031 and ALHEKM_05032 and ALHEKM_05033)

15. Toluene  transport out via proton antiport  cytosolexternal
   H+ [periplasm] + Toluene [cytosol] -> H+ [cytosol] + Toluene [extracellular space]
   Genes: (ALHEKM_01002 and ALHEKM_01003 and ALHEKM_01004) or (ALHEKM_05031 and ALHEKM_05032 and ALHEKM_05033)

16. Toluene  transport out via proton antiport  cytosolperiplasm
   H+ [periplasm] + Toluene [cytosol] -> H+ [cytosol] + Toluene [periplasm]
   Genes: ALHEKM_04379

17. Toluene transport out via proton antiport  periplasmexternal
   H+ [periplasm] + Toluene [periplasm] -> H+ [cytosol] + Toluene [extracellular space]
   Genes: (ALHEKM_01002 and ALHEKM_01003 and ALHEKM_01004) or (ALHEKM_05031 and ALHEKM_05032 and ALHEKM_05033)

18. Tetracycline transport via TtgABC  system
   H+ [periplasm] + Tetracycline [cytosol] -> H+ [cytosol] + Tetracycline [extracellular space]
   Genes: (ALHEKM_01002 and ALHEKM_01003 and ALHEKM_01004) or (ALHEKM_05031 and ALHEKM_05032 and ALHEKM_05033)

19. Tetracycline Efflux  MSF
   H+ [periplasm] + Tetracycline [cytosol] -> H+ [cytosol] + Tetracycline [periplasm]
   Genes: ALHEKM_04379